One subsystem of Path2Models BMID000000141666, a genome-scale metabolic model of Acetobacter pasteurianus IFO 3283-01-42C: 4 reactions and 13 genes.
The model assigns no subsystems; reactions are grouped by the KEGG pathway of their KEGG reaction, so a group may be only a fragment of its pathway. Arrows are two-way because the pipeline did not curate directions.

1. dTDP-6-deoxy-L-talose:NADP+ 4-oxidoreductase, EC 1.1.1.133, 1.1.1.134
   H(+) + dTDP-4-dehydro-6-deoxy-L-mannose(2-) + NADPH ⇌ NADP(+) + dTDP-6-deoxy-beta-L-mannose  (intracellular)
   Genes: APA42C_25930 or MetaCyc_GI0T_2598_MONOMER

2. dTDP-4-dehydro-6-deoxy-D-glucose 3,5-epimerase, EC 5.1.3.13
   dTDP-4-dehydro-6-deoxy-L-mannose(2-) ⇌ dTDP-4-dehydro-6-deoxy-alpha-D-glucose  (intracellular)
   Genes: APA42C_25920 or MetaCyc_GI0T_2597_MONOMER

3. dTDPglucose 4,6-hydro-lyase, EC 4.2.1.46
   H2O + dTDP-4-dehydro-6-deoxy-alpha-D-glucose ⇌ dTDP-alpha-D-glucose  (intracellular)
   Genes: APA42C_18080 or APA42C_25900 or MetaCyc_GI0T_1810_MONOMER or MetaCyc_GI0T_2595_MONOMER

4. dTTP:alpha-D-glucose-1-phosphate thymidylyltransferase, EC 2.7.7.24, 2.7.7.33
   H(+) + diphosphate(3-) + dTDP-alpha-D-glucose ⇌ H(+) + dTTP(3-) + alpha-D-glucose 1-phosphate(2-)  (intracellular)
   Genes: APA42C_18070 or APA42C_25910 or MetaCyc_GI0T_1800_MONOMER or MetaCyc_GI0T_1809_MONOMER or MetaCyc_GI0T_2596_MONOMER

Subsystem: Polyketide sugar unit biosynthesis